Cardiolipin Biosynthesis CL(i-12:0/i-16:0/i-19:0/i-20:0) (SMP0052601, PW053509)

Organism: Homo sapiens
Category: Disease

Summary
Cardiolipin (CL) is an important component of the inner mitochondrial membrane where it constitutes about 20% of the total lipid composition. It is essential for the optimal function of numerous enzymes that are involved in mitochondrial energy metabolism. (Wikipedia) Cardiolipin biosynthesis occurs mainly in the mitochondria, but there also exists an alternative synthesis route for CDP-diacylglycerol that takes place in the endoplasmic reticulum. This second route may supplement this pathway. All membrane-localized enzymes are coloured dark green in the image. First, dihydroxyacetone phosphate (or glycerone phosphate) from glycolysis is used by the cytosolic enzyme glycerol-3-phosphate dehydrogenase [NAD(+)] to synthesize sn-glycerol 3-phosphate. Second, the mitochondrial outer membrane enzyme glycerol-3-phosphate acyltransferase esterifies an acyl-group to the sn-1 position of sn-glycerol 3-phosphate to form 1-acyl-sn-glycerol 3-phosphate (lysophosphatidic acid or LPA). Third, the enzyme 1-acyl-sn-glycerol-3-phosphate acyltransferase converts LPA into phosphatidic acid (PA or 1,2-diacyl-sn-glycerol 3-phosphate) by esterifying an acyl-group to the sn-2 position of the glycerol backbone. PA is then transferred to the inner mitochondrial membrane to continue cardiolipin synthesis. Fourth, magnesium-dependent phosphatidate cytidylyltransferase catalyzes the conversion of PA into CDP-diacylglycerol. Fifth, CDP-diacylglycerol--glycerol-3-phosphate 3-phosphatidyltransferase synthesizes phosphatidylglycerophosphate (PGP). Sixth, phosphatidylglycerophosphatase and protein-tyrosine phosphatase dephosphorylates PGP to form phosphatidylglycerol (PG). Last, cardiolipin synthase catalyzes the synthesis of cardiolipin by transferring a phosphatidyl group from a second CDP-diacylglycerol to PG. It requires a divalent metal cation cofactor. Newly synthesized cardiolipins undergo remodeling, a process carried out by the enzyme tafazzin. A mutated tafazzin gene disrupts this post-synthetic remodeling and causes Barth syndrome (BTHS), an X-linked human disease (PMID: 16973164). BTHS patients seem to lack acyl specificity and consequently, many potential cardiolipin species can exist (PMID: 16226238).

Proteins
Phosphatidate cytidylyltransferase 2 (CDS2, O95674); Cardiolipin synthase (CRLS1, Q9UJA2); CDP-diacylglycerol--glycerol-3-phosphate 3-phosphatidyltransferase, mitochondrial (PGS1, Q32NB8); Glycerol-3-phosphate acyltransferase 1, mitochondrial (GPAM, Q9HCL2); Glycerol-3-phosphate dehydrogenase [NAD(+)], cytoplasmic (GPD1, P21695); Phosphatidylglycerophosphatase and protein-tyrosine phosphatase 1 (PTPMT1, Q8WUK0); 1-acyl-sn-glycerol-3-phosphate acyltransferase epsilon (AGPAT5, Q9NUQ2)

Metabolites
CDP-DG(i-12:0/i-16:0); CDP-DG(i-19:0/i-20:0); CL(i-12:0/i-16:0/i-19:0/i-20:0); Coenzyme A; Cytidine monophosphate; Cytidine triphosphate; Dihydroxyacetone phosphate; Glycerol 3-phosphate; Hydrogen Ion; Isododecanoyl-CoA; Isohexadecanoyl-CoA; LPA(i-12:0/0:0); NAD; NADH; PA(i-12:0/i-16:0); PG(i-12:0/i-16:0); PGP(i-12:0/i-16:0); Phosphate; Pyrophosphate; Water

Reactions and transport
1. NADH + Dihydroxyacetone phosphate + Hydrogen Ion => NAD + Glycerol 3-phosphate; catalyst: Glycerol-3-phosphate dehydrogenase [NAD(+)], cytoplasmic (GPD1)
2. Isododecanoyl-CoA + Glycerol 3-phosphate => Coenzyme A + LPA(i-12:0/0:0); catalyst: Glycerol-3-phosphate acyltransferase 1, mitochondrial (GPAM)
3. LPA(i-12:0/0:0) + Isohexadecanoyl-CoA => Coenzyme A + PA(i-12:0/i-16:0); catalyst: 1-acyl-sn-glycerol-3-phosphate acyltransferase epsilon (AGPAT5)
4. Cytidine triphosphate + PA(i-12:0/i-16:0) => CDP-DG(i-12:0/i-16:0) + Pyrophosphate; catalyst: Phosphatidate cytidylyltransferase 2 (CDS2); EC 2.7.7.41
5. CDP-DG(i-12:0/i-16:0) + Glycerol 3-phosphate => Cytidine monophosphate + PGP(i-12:0/i-16:0); catalyst: CDP-diacylglycerol--glycerol-3-phosphate 3-phosphatidyltransferase, mitochondrial (PGS1); EC 2.7.8.5
6. Water + PGP(i-12:0/i-16:0) => PG(i-12:0/i-16:0) + Phosphate; catalyst: Phosphatidylglycerophosphatase and protein-tyrosine phosphatase 1 (PTPMT1)
7. CDP-DG(i-19:0/i-20:0) + PG(i-12:0/i-16:0) => Cytidine monophosphate + CL(i-12:0/i-16:0/i-19:0/i-20:0); catalyst: Cardiolipin synthase (CRLS1)

Linked pathways
Glycolysis via Dihydroxyacetone phosphate

References
PMID 16678169, PMID 21173190, PMID 22409430, PMID 18238778, PMID 16460752, PMID 24549054, PMID 7772607, PMID 14702039, PMID 17974005